# 2-Oxocarboxylic acid metabolism - Bifidobacterium animalis subsp. lactis Bi-07
KEGG pathway bls01210
Organism: Bifidobacterium animalis subsp. lactis Bi-07 (Prokaryotes > Bacteria > Actinomycetota > Bifidobacterium)
Projected from a reference pathway through KEGG orthologs, so not all of it need apply to this organism.
Class: Pathway map

Valine/isoleucine biosynthesis, pyruvate => valine / 2-oxobutanoate => isoleucine (module M00019, complete in this genome):
(1) Pyruvate => (S)-2-Acetolactate. (S)-2-Acetolactate + CO2 <=> 2 Pyruvate (R00226, EC 2.2.1.6). Catalysed by acetolactate synthase I/II/III large subunit: W91_0283; acetolactate synthase I/III small subunit: W91_0282.
(2) (S)-2-Acetolactate <=> 3-Hydroxy-3-methyl-2-oxobutanoic acid (R05071, EC 1.1.1.86). Catalysed by ketol-acid reductoisomerase: W91_0147.
(3) 3-Hydroxy-3-methyl-2-oxobutanoic acid => (R)-2,3-Dihydroxy-3-methylbutanoate. (R)-2,3-Dihydroxy-3-methylbutanoate + NADP+ <=> 3-Hydroxy-3-methyl-2-oxobutanoic acid + NADPH + H+ (R04440, EC 1.1.1.86). Catalysed by ketol-acid reductoisomerase: W91_0147.
  Alternative to steps 2-3: (S)-2-Acetolactate => (R)-2,3-Dihydroxy-3-methylbutanoate. (R)-2,3-Dihydroxy-3-methylbutanoate + NADP+ <=> (S)-2-Acetolactate + NADPH + H+ (R04439, EC 1.1.1.86). Catalysed by ketol-acid reductoisomerase: W91_0147.
(4) (R)-2,3-Dihydroxy-3-methylbutanoate => 3-Methyl-2-oxobutanoic acid. (R)-2,3-Dihydroxy-3-methylbutanoate <=> 3-Methyl-2-oxobutanoic acid + H2O (R04441, EC 4.2.1.9). Catalysed by dihydroxy-acid dehydratase: W91_0654.
(5) 3-Methyl-2-oxobutanoic acid <=> L-Valine. L-Valine + 2-Oxoglutarate <=> 3-Methyl-2-oxobutanoic acid + L-Glutamate (R01214, EC 2.6.1.42). Catalysed by branched-chain amino acid aminotransferase: W91_0920.
(6) New starting compound: 2-Oxobutanoate => (S)-2-Aceto-2-hydroxybutanoate. Pyruvate + 2-Oxobutanoate <=> (S)-2-Aceto-2-hydroxybutanoate + CO2 (R08648, EC 2.2.1.6). Catalysed by acetolactate synthase I/II/III large subunit: W91_0283; acetolactate synthase I/III small subunit: W91_0282.
(7) (S)-2-Aceto-2-hydroxybutanoate <=> (R)-3-Hydroxy-3-methyl-2-oxopentanoate (R05069, EC 1.1.1.86). Catalysed by ketol-acid reductoisomerase: W91_0147.
(8) (R)-3-Hydroxy-3-methyl-2-oxopentanoate => (R)-2,3-Dihydroxy-3-methylpentanoate. (R)-2,3-Dihydroxy-3-methylpentanoate + NADP+ <=> (R)-3-Hydroxy-3-methyl-2-oxopentanoate + NADPH + H+ (R05068, EC 1.1.1.86). Catalysed by ketol-acid reductoisomerase: W91_0147.
(9) (R)-2,3-Dihydroxy-3-methylpentanoate => (S)-3-Methyl-2-oxopentanoic acid. (R)-2,3-Dihydroxy-3-methylpentanoate <=> (S)-3-Methyl-2-oxopentanoic acid + H2O (R05070, EC 4.2.1.9). Catalysed by dihydroxy-acid dehydratase: W91_0654.
(10) (S)-3-Methyl-2-oxopentanoic acid <=> L-Isoleucine. L-Isoleucine + 2-Oxoglutarate <=> (S)-3-Methyl-2-oxopentanoic acid + L-Glutamate (R02199, EC 2.6.1.42). Catalysed by branched-chain amino acid aminotransferase: W91_0920.

Citrate cycle, first carbon oxidation, oxaloacetate => 2-oxoglutarate (module M00010, complete in this genome):
(1) Oxaloacetate + Acetyl-CoA => Citrate. Citrate + CoA <=> Acetyl-CoA + H2O + Oxaloacetate (R00351, EC 2.3.3.1). Catalysed by citrate synthase: W91_0558.
(2) Citrate => Isocitrate. Citrate <=> cis-Aconitate + H2O (R01325, EC 4.2.1.3). Catalysed by aconitate hydratase: W91_1160. Then: Isocitrate <=> cis-Aconitate + H2O (R01900, EC 4.2.1.3). Catalysed by aconitate hydratase: W91_1160. Alternatively: Citrate <=> Isocitrate (R01324, EC 4.2.1.3). Catalysed by aconitate hydratase: W91_1160.
(3) Isocitrate => 2-Oxoglutarate. Isocitrate + NADP+ <=> Oxalosuccinate + NADPH + H+ (R01899, EC 1.1.1.42). Catalysed by isocitrate dehydrogenase: W91_0792. Then: Oxalosuccinate <=> 2-Oxoglutarate + CO2 (R00268, EC 1.1.1.42). Catalysed by isocitrate dehydrogenase: W91_0792. Alternatively: Isocitrate + NADP+ <=> 2-Oxoglutarate + CO2 + NADPH + H+ (R00267, EC 1.1.1.42). Catalysed by isocitrate dehydrogenase: W91_0792.

Ornithine biosynthesis, glutamate => ornithine (module M00028, complete in this genome):
(1) L-Glutamate => N-Acetyl-L-glutamate. Acetyl-CoA + L-Glutamate <=> CoA + N-Acetyl-L-glutamate (R00259, EC 2.3.1.1). Catalysed by glutamate N-acetyltransferase / amino-acid N-acetyltransferase: W91_0745; N-acetylglutamate synthase: W91_0896.
(2) N-Acetyl-L-glutamate => N-Acetyl-L-glutamate 5-phosphate. ATP + N-Acetyl-L-glutamate <=> ADP + N-Acetyl-L-glutamate 5-phosphate (R02649, EC 2.7.2.8). Catalysed by acetylglutamate kinase: W91_0746.
(3) N-Acetyl-L-glutamate 5-phosphate => N-Acetyl-L-glutamate 5-semialdehyde. N-Acetyl-L-glutamate 5-semialdehyde + Orthophosphate + NADP+ <=> N-Acetyl-L-glutamate 5-phosphate + NADPH + H+ (R03443, EC 1.2.1.38). Catalysed by N-acetyl-gamma-glutamyl-phosphate reductase: W91_0744.
(4) N-Acetyl-L-glutamate 5-semialdehyde => N-Acetylornithine. N-Acetylornithine + 2-Oxoglutarate <=> N-Acetyl-L-glutamate 5-semialdehyde + L-Glutamate (R02283, EC 2.6.1.11). Catalysed by acetylornithine/N-succinyldiaminopimelate aminotransferase: W91_0747.
(5) N-Acetylornithine => L-Ornithine. N-Acetylornithine + L-Glutamate <=> L-Ornithine + N-Acetyl-L-glutamate (R02282, EC 2.3.1.35). Catalysed by glutamate N-acetyltransferase / amino-acid N-acetyltransferase: W91_0745.

Leucine biosynthesis, 2-oxoisovalerate => 2-oxoisocaproate (module M00432, complete in this genome):
(1) 3-Methyl-2-oxobutanoic acid + Acetyl-CoA => alpha-Isopropylmalate. alpha-Isopropylmalate + CoA <=> Acetyl-CoA + 3-Methyl-2-oxobutanoic acid + H2O (R01213, EC 2.3.3.13). Catalysed by 2-isopropylmalate synthase: W91_0221.
(2) alpha-Isopropylmalate => (2R,3S)-3-Isopropylmalate. alpha-Isopropylmalate <=> 2-Isopropylmaleate + H2O (R03968, EC 4.2.1.33). Catalysed by 3-isopropylmalate/(R)-2-methylmalate dehydratase large subunit: W91_0246; 3-isopropylmalate/(R)-2-methylmalate dehydratase small subunit: W91_0247. Then: (2R,3S)-3-Isopropylmalate <=> 2-Isopropylmaleate + H2O (R04001, EC 4.2.1.33). Catalysed by 3-isopropylmalate/(R)-2-methylmalate dehydratase large subunit: W91_0246; 3-isopropylmalate/(R)-2-methylmalate dehydratase small subunit: W91_0247.
(3) (2R,3S)-3-Isopropylmalate => 4-Methyl-2-oxopentanoate. (2R,3S)-3-Isopropylmalate + NAD+ <=> (2S)-2-Isopropyl-3-oxosuccinate + NADH + H+ (R04426, EC 1.1.1.85). Catalysed by 3-isopropylmalate dehydrogenase: W91_1400. Then: 4-Methyl-2-oxopentanoate + CO2 <=> (2S)-2-Isopropyl-3-oxosuccinate (R01652). Non-enzymatic.

Isoleucine biosynthesis, pyruvate => 2-oxobutanoate (module M00535, partly present):
(1) Pyruvate => (R)-2-Methylmalate. Reaction R07399. No gene is listed for this step.
(2) (R)-2-Methylmalate => 2-Methylmaleate. (R)-2-Methylmalate <=> 2-Methylmaleate + H2O (R03896, EC 4.2.1.35). Catalysed by 3-isopropylmalate/(R)-2-methylmalate dehydratase large subunit: W91_0246; 3-isopropylmalate/(R)-2-methylmalate dehydratase small subunit: W91_0247.
(3) 2-Methylmaleate => D-erythro-3-Methylmalate. 2-Methylmaleate + H2O <=> D-erythro-3-Methylmalate (R03898, EC 4.2.1.35). Catalysed by 3-isopropylmalate/(R)-2-methylmalate dehydratase large subunit: W91_0246; 3-isopropylmalate/(R)-2-methylmalate dehydratase small subunit: W91_0247.
(4) D-erythro-3-Methylmalate => 2-Oxobutanoate. 2-Oxobutanoate + CO2 + NADH + H+ <=> D-erythro-3-Methylmalate + NAD+ (R00994, EC 1.1.1.85). Catalysed by 3-isopropylmalate dehydrogenase: W91_1400.

Further reactions:
  L-Aspartate => 4-Phospho-L-aspartate. ATP + L-Aspartate <=> ADP + 4-Phospho-L-aspartate (R00480, EC 2.7.2.4). Catalysed by aspartate kinase: W91_0216.
  4-Phospho-L-aspartate => L-Aspartate 4-semialdehyde. L-Aspartate 4-semialdehyde + Orthophosphate + NADP+ <=> 4-Phospho-L-aspartate + NADPH + H+ (R02291, EC 1.2.1.11). Catalysed by aspartate-semialdehyde dehydrogenase: W91_0218.
  2-Oxoglutarate <=> L-Glutamate. L-Alanine + 2-Oxoglutarate <=> Pyruvate + L-Glutamate (R00258, EC 2.6.1.2). Catalysed by alanine-synthesizing transaminase: W91_0869.
  Links 2-Oxoglutarate + L-Phenylalanine and L-Glutamate + Phenylpyruvate. L-Phenylalanine + 2-Oxoglutarate <=> Phenylpyruvate + L-Glutamate (R00694, EC 2.6.1.1). Catalysed by aspartate aminotransferase: W91_0316; aspartate aminotransferase: W91_0262.
  Links 2-Oxoglutarate + L-Tyrosine and L-Glutamate + 3-(4-Hydroxyphenyl)pyruvate. L-Tyrosine + 2-Oxoglutarate <=> 3-(4-Hydroxyphenyl)pyruvate + L-Glutamate (R00734, EC 2.6.1.1). Catalysed by aspartate aminotransferase: W91_0316; aspartate aminotransferase: W91_0262.
  2-Oxoglutarate => Succinyl-CoA. 2-Oxoglutarate + CoA + NAD+ <=> Succinyl-CoA + CO2 + NADH + H+ (R08549, EC 1.2.1.105). Catalysed by dihydrolipoyl dehydrogenase: W91_0727.
  2-Oxoadipate => Glutaryl-CoA. 2-Oxoadipate + CoA + NAD+ <=> Glutaryl-CoA + CO2 + NADH + H+ (R01933, EC 1.2.1.-). Catalysed by dihydrolipoyl dehydrogenase: W91_0727.
  Pyruvate => Acetyl-CoA. Pyruvate + CoA + NAD+ <=> Acetyl-CoA + CO2 + NADH + H+ (R00209, EC 1.2.1.104). Catalysed by dihydrolipoyl dehydrogenase: W91_0727.
  3-Methyl-2-oxobutanoic acid => 2-Methylpropanoyl-CoA. 3-Methyl-2-oxobutanoic acid + CoA + NAD+ <=> 2-Methylpropanoyl-CoA + CO2 + NADH + H+ (R01210, EC 1.2.1.25). Catalysed by dihydrolipoyl dehydrogenase: W91_0727.
  2-Oxobutanoate <=> (S)-2-Aminobutanoate. (S)-2-Aminobutanoate + 2-Oxoglutarate <=> 2-Oxobutanoate + L-Glutamate (R10991, EC 2.6.1.42). Catalysed by branched-chain amino acid aminotransferase: W91_0920.
  (S)-3-Methyl-2-oxopentanoic acid => (S)-2-Methylbutanoyl-CoA. (S)-3-Methyl-2-oxopentanoic acid + CoA + NAD+ <=> (S)-2-Methylbutanoyl-CoA + CO2 + NADH + H+ (R03171, EC 1.2.1.25). Catalysed by dihydrolipoyl dehydrogenase: W91_0727.
  Oxaloacetate <=> L-Aspartate. L-Aspartate + 2-Oxoglutarate <=> Oxaloacetate + L-Glutamate (R00355, EC 2.6.1.1). Catalysed by aspartate aminotransferase: W91_0316; aspartate aminotransferase: W91_0262.
  alpha-Isopropylmalate => (2R,3S)-3-Isopropylmalate. (2R,3S)-3-Isopropylmalate <=> alpha-Isopropylmalate (R10170, EC 4.2.1.33). Catalysed by 3-isopropylmalate/(R)-2-methylmalate dehydratase large subunit: W91_0246; 3-isopropylmalate/(R)-2-methylmalate dehydratase small subunit: W91_0247.
  (2R,3S)-3-Isopropylmalate => 4-Methyl-2-oxopentanoate. (2R,3S)-3-Isopropylmalate + NAD+ <=> 4-Methyl-2-oxopentanoate + CO2 + NADH + H+ (R10052, EC 1.1.1.85). Catalysed by 3-isopropylmalate dehydrogenase: W91_1400.
  4-Methyl-2-oxopentanoate <=> L-Leucine. L-Leucine + 2-Oxoglutarate <=> 4-Methyl-2-oxopentanoate + L-Glutamate (R01090, EC 2.6.1.42). Catalysed by branched-chain amino acid aminotransferase: W91_0920.
  4-Methyl-2-oxopentanoate => 3-Methylbutanoyl-CoA. 4-Methyl-2-oxopentanoate + CoA + NAD+ <=> 3-Methylbutanoyl-CoA + CO2 + NADH + H+ (R01651, EC 1.2.1.25). Catalysed by dihydrolipoyl dehydrogenase: W91_0727.
  2-(2'-Methylthio)ethylmalic acid <=> 3-(2'-Methylthio)ethylmalic acid (R08620, EC 4.2.1.170). Catalysed by 3-isopropylmalate/(R)-2-methylmalate dehydratase large subunit: W91_0246.
  Links 2-Oxo-5-methylthiopentanoic acid and Homomethionine. 2-Oxo-5-methylthiopentanoic acid + L-Amino acid <=> Homomethionine + 2-Oxo acid (R08622, EC 2.6.1.-). Catalysed by branched-chain amino acid aminotransferase: W91_0920.
  2-(3'-Methylthio)propylmalic acid <=> 3-(3'-Methylthio)propylmalic acid (R08624, EC 4.2.1.170). Catalysed by 3-isopropylmalate/(R)-2-methylmalate dehydratase large subunit: W91_0246.
  Links 2-Oxo-6-methylthiohexanoic acid and Dihomomethionine. 2-Oxo-6-methylthiohexanoic acid + L-Amino acid <=> Dihomomethionine + 2-Oxo acid (R08626, EC 2.6.1.-). Catalysed by branched-chain amino acid aminotransferase: W91_0920.
  2-(4'-Methylthio)butylmalic acid <=> 3-(4'-Methylthio)butylmalic acid (R08628, EC 4.2.1.170). Catalysed by 3-isopropylmalate/(R)-2-methylmalate dehydratase large subunit: W91_0246.
  2-(5'-Methylthio)pentylmalic acid <=> 3-(5'-Methylthio)pentylmalic acid (R08634, EC 4.2.1.170). Catalysed by 3-isopropylmalate/(R)-2-methylmalate dehydratase large subunit: W91_0246.
  2-(6'-Methylthio)hexylmalic acid <=> 3-(6'-Methylthio)hexylmalic acid (R08641, EC 4.2.1.170). Catalysed by 3-isopropylmalate/(R)-2-methylmalate dehydratase large subunit: W91_0246.
  2-(7'-Methylthio)heptylmalic acid <=> 3-(7'-Methylthio)heptylmalic acid (R08645, EC 4.2.1.170). Catalysed by 3-isopropylmalate/(R)-2-methylmalate dehydratase large subunit: W91_0246.

Modules complete in this genome:
  Valine/isoleucine biosynthesis, pyruvate => valine / 2-oxobutanoate => isoleucine (M00019)
  Ornithine biosynthesis, glutamate => ornithine (M00028)
  Citrate cycle, first carbon oxidation, oxaloacetate => 2-oxoglutarate (M00010)
  Leucine biosynthesis, 2-oxoisovalerate => 2-oxoisocaproate (M00432)
